Degradation of aromatic compounds - Mycobacterium avium subsp. paratuberculosis MAP4
KEGG pathway mao01220
Organism: Mycobacterium avium subsp. paratuberculosis MAP4 (Prokaryotes > Bacteria > Actinomycetota > Mycobacterium)
The steps and any description are KEGG's general ones. This genome's genes are matched to them by orthology.
Only part of this genome's gene assignments is listed here.
Class: Pathway map

Trans-cinnamate degradation, trans-cinnamate => acetyl-CoA (module M00545, complete in this genome)
(1) trans-Cinnamate => cis-3-(3-Carboxyethenyl)-3,5-cyclohexadiene-1,2-diol. trans-Cinnamate + Oxygen + NADH + H+ <=> cis-3-(3-Carboxyethenyl)-3,5-cyclohexadiene-1,2-diol + NAD+ (R06783, EC 1.14.12.19). Catalysed by 3-phenylpropionate/trans-cinnamate dioxygenase ferredoxin reductase component: MAP4_2260.
(2) cis-3-(3-Carboxyethenyl)-3,5-cyclohexadiene-1,2-diol => trans-2,3-Dihydroxycinnamate. Reaction R06785.
(3) From the substrate of step 1: trans-Cinnamate => trans-3-Hydroxycinnamate. Reaction R06781.
(4) trans-3-Hydroxycinnamate => trans-2,3-Dihydroxycinnamate. trans-3-Hydroxycinnamate + Oxygen + NADH + H+ <=> trans-2,3-Dihydroxycinnamate + H2O + NAD+ (R06787, EC 1.14.13.127). Catalysed by 3-(3-hydroxy-phenyl)propionate hydroxylase: MAP4_3170.
(5) trans-2,3-Dihydroxycinnamate => 2-Hydroxy-6-ketononatrienedioate. trans-2,3-Dihydroxycinnamate + Oxygen <=> 2-Hydroxy-6-ketononatrienedioate (R06788, EC 1.13.11.16). Catalysed by 2,3-dihydroxyphenylpropionate 1,2-dioxygenase: MAP4_3169.
(6) 2-Hydroxy-6-ketononatrienedioate => 2-Hydroxy-2,4-pentadienoate. 2-Hydroxy-6-ketononatrienedioate + H2O <=> 2-Hydroxy-2,4-pentadienoate + Fumarate (R06789, EC 3.7.1.14). Catalysed by 2-hydroxy-6-oxonona-2,4-dienedioate hydrolase: MAP4_3121, MAP4_3171.
(7) 2-Hydroxy-2,4-pentadienoate => 4-Hydroxy-2-oxopentanoate. 2-Hydroxy-2,4-pentadienoate + H2O <=> 4-Hydroxy-2-oxopentanoate (R02601, EC 4.2.1.80). Catalysed by 2-keto-4-pentenoate hydratase: MAP4_3336.
(8) 4-Hydroxy-2-oxopentanoate => Acetaldehyde. Acetaldehyde + Pyruvate <=> 4-Hydroxy-2-oxopentanoate (R00750, EC 4.1.3.39). Catalysed by 4-hydroxy 2-oxovalerate aldolase: MAP4_3334.
(9) Acetaldehyde => Acetyl-CoA. Acetaldehyde + CoA + NAD+ <=> Acetyl-CoA + NADH + H+ (R00228, EC 1.2.1.10). Catalysed by acetaldehyde dehydrogenase: MAP4_3335.

Further reactions
  E-Phenylitaconyl-CoA => (2S)-[(R)-Hydroxy(phenyl)methyl]succinyl-CoA. E-Phenylitaconyl-CoA + H2O <=> (2S)-[(R)-Hydroxy(phenyl)methyl]succinyl-CoA (R05599, EC 4.2.1.180). Catalysed by (E)-benzylidenesuccinyl-CoA hydratase: MAP4_2154.
  2-Hydroxycyclohexane-1-carbonyl-CoA => 2-Oxocyclohexane-1-carbonyl-CoA. 2-Hydroxycyclohexane-1-carbonyl-CoA + NAD+ <=> 2-Oxocyclohexane-1-carbonyl-CoA + NADH + H+ (R05582, EC 1.1.1.-). Catalysed by 2-hydroxycyclohexanecarboxyl-CoA dehydrogenase: MAP4_3106.
  Succinate + 2-Hydroxy-2,4-pentadienoate => 2-Hydroxy-6-oxonona-2,4-diene-1,9-dioate. 2-Hydroxy-2,4-pentadienoate + Succinate <=> 2-Hydroxy-6-oxonona-2,4-diene-1,9-dioate + H2O (R02603, EC 3.7.1.14). Catalysed by 2-hydroxy-6-oxonona-2,4-dienedioate hydrolase: MAP4_3121, MAP4_3171.
  3,4-Dihydroxybenzoate => 3-Carboxy-cis,cis-muconate. 3,4-Dihydroxybenzoate + Oxygen <=> 3-Carboxy-cis,cis-muconate (R01631, EC 1.13.11.3). Catalysed by protocatechuate 3,4-dioxygenase, alpha subunit: MAP4_1085; protocatechuate 3,4-dioxygenase, beta subunit: MAP4_1084.
  3-Carboxy-cis,cis-muconate => 2-Carboxy-2,5-dihydro-5-oxofuran-2-acetate. 2-Carboxy-2,5-dihydro-5-oxofuran-2-acetate <=> 3-Carboxy-cis,cis-muconate (R03307, EC 5.5.1.2). Catalysed by 3-carboxy-cis,cis-muconate cycloisomerase: MAP4_1086.
  2-Carboxy-2,5-dihydro-5-oxofuran-2-acetate => 2-Oxo-2,3-dihydrofuran-5-acetate. 2-Carboxy-2,5-dihydro-5-oxofuran-2-acetate <=> 2-Oxo-2,3-dihydrofuran-5-acetate + CO2 (R03470, EC 4.1.1.44). Catalysed by 4-carboxymuconolactone decarboxylase: MAP4_0661, MAP4_1031, MAP4_1800, MAP4_3116, MAP4_3260.
  Phenol => 4-Hydroxybenzoate. 4-Hydroxybenzoate <=> Phenol + CO2 (R01238, EC 4.1.1.61). Catalysed by flavin prenyltransferase: MAP4_2203.
  Cyclohexanone => epsilon-Caprolactone. Cyclohexanone + Oxygen + NADPH + H+ <=> epsilon-Caprolactone + NADP+ + H2O (R02231, EC 1.14.13.22). Catalysed by cyclohexanone monooxygenase: MAP4_0179, MAP4_0267.
  epsilon-Caprolactone => 6-Hydroxyhexanoic acid. epsilon-Caprolactone + H2O <=> 6-Hydroxyhexanoic acid (R03751, EC 3.1.1.83). Catalysed by epsilon-lactone hydrolase: MAP4_1625.
  3,4-Dihydroxy-9,10-secoandrosta-1,3,5(10)-triene-9,17-dione => 3-Hydroxy-5,9,17-trioxo-4,5:9,10-disecoandrosta-1(10),2-dien-4-oate. 3,4-Dihydroxy-9,10-secoandrosta-1,3,5(10)-triene-9,17-dione + Oxygen <=> 3-Hydroxy-5,9,17-trioxo-4,5:9,10-disecoandrosta-1(10),2-dien-4-oate (R04597, EC 1.13.11.25). Catalysed by 3,4-dihydroxy-9,10-secoandrosta-1,3,5(10)-triene-9,17-dione 4,5-dioxygenase: MAP4_3368.
  3-Hydroxy-5,9,17-trioxo-4,5:9,10-disecoandrosta-1(10),2-dien-4-oate => 3-[(3aS,4S,7aS)-7a-Methyl-1,5-dioxo-octahydro-1H-inden-4-yl]propanoate. 3-Hydroxy-5,9,17-trioxo-4,5:9,10-disecoandrosta-1(10),2-dien-4-oate + H2O <=> 3-[(3aS,4S,7aS)-7a-Methyl-1,5-dioxo-octahydro-1H-inden-4-yl]propanoate + (2Z,4Z)-2-Hydroxyhexa-2,4-dienoate (R09883, EC 3.7.1.17). Catalysed by 4,5:9,10-diseco-3-hydroxy-5,9,17-trioxoandrosta-1(10),2-diene-4-oate hydrolase: MAP4_3369.
  2,4-Dichlorophenoxyacetate => 2,4-Dichlorophenol. 2,4-Dichlorophenoxyacetate + 2-Oxoglutarate + Oxygen <=> 2,4-Dichlorophenol + Glyoxylate + Succinate + CO2 (R05419, EC 1.14.11.-). Catalysed by 2,4-dichlorophenoxyacetate dioxygenase: MAP4_3633.
  4-Chlorophenoxyacetate => 4-Chlorophenol. 4-Chlorophenoxyacetate + 2-Oxoglutarate + Oxygen <=> 4-Chlorophenol + Glyoxylate + Succinate + CO2 (R05493, EC 1.14.11.-). Catalysed by 2,4-dichlorophenoxyacetate dioxygenase: MAP4_3633.
  (4R,7R)-4-Isopropenyl-7-methyl-2-oxo-oxepanone => (3R)-6-Hydroxy-3-isopropenyl-heptanoate. (4R,7R)-4-Isopropenyl-7-methyl-2-oxo-oxepanone + H2O <=> (3R)-6-Hydroxy-3-isopropenyl-heptanoate (R06390, EC 3.1.1.83). Catalysed by epsilon-lactone hydrolase: MAP4_1625.
  3-(3-Hydroxyphenyl)propanoic acid => 3-(2,3-Dihydroxyphenyl)propanoate. 3-(3-Hydroxyphenyl)propanoic acid + Oxygen + NADH + H+ <=> 3-(2,3-Dihydroxyphenyl)propanoate + H2O + NAD+ (R06786, EC 1.14.13.127). Catalysed by 3-(3-hydroxy-phenyl)propionate hydroxylase: MAP4_3170.
  3-(2,3-Dihydroxyphenyl)propanoate => 2-Hydroxy-6-oxonona-2,4-diene-1,9-dioate. 3-(2,3-Dihydroxyphenyl)propanoate + Oxygen <=> 2-Hydroxy-6-oxonona-2,4-diene-1,9-dioate (R04376, EC 1.13.11.16). Catalysed by 2,3-dihydroxyphenylpropionate 1,2-dioxygenase: MAP4_3169.
  Phenylpropanoate => cis-3-(Carboxy-ethyl)-3,5-cyclo-hexadiene-1,2-diol. Phenylpropanoate + Oxygen + NADH + H+ <=> cis-3-(Carboxy-ethyl)-3,5-cyclo-hexadiene-1,2-diol + NAD+ (R06782, EC 1.14.12.19). Catalysed by 3-phenylpropionate/trans-cinnamate dioxygenase ferredoxin reductase component: MAP4_2260.
  1-Hydroxymethylnaphthalene => 1-Naphthaldehyde. 1-Hydroxymethylnaphthalene + NAD+ <=> 1-Naphthaldehyde + NADH + H+ (R06917, EC 1.1.1.1). Catalysed by S-(hydroxymethyl)glutathione dehydrogenase / alcohol dehydrogenase: MAP4_3270; alcohol dehydrogenase, propanol-preferring: MAP4_2268.
  (2-Naphthyl)methanol => 2-Naphthaldehyde. (2-Naphthyl)methanol + NAD+ <=> 2-Naphthaldehyde + NADH + H+ (R06927, EC 1.1.1.1). Catalysed by S-(hydroxymethyl)glutathione dehydrogenase / alcohol dehydrogenase: MAP4_3270; alcohol dehydrogenase, propanol-preferring: MAP4_2268.

Modules complete in this genome
  Trans-cinnamate degradation, trans-cinnamate => acetyl-CoA (M00545)
